One subsystem of GCA_036503815.1 (dienerlab/2026_strain_course), a genome-scale metabolic model of an organism or community that the file does not name: 22 reactions and 20 genes.

1. (S)-malate:NAD+ oxidoreductase, EC 1.1.1.37
   NAD + L-Malate ⇌ H+ + NADH + Oxaloacetate  (cytosol)
   Genes: AP027764_1_531

2. (3S)-citryl-CoA oxaloacetate-lyase (acetyl-CoA-forming), EC 4.1.3.34
   (3S)-Citryl-CoA ⇌ H+ + Acetyl-CoA + Oxaloacetate  (cytosol)
   Genes: AP027764_1_3208 and AP027764_1_3209

3. pyruvate ferredoxin oxidoreductase, EC 1.2.7.1
   H+ + CO2 + Acetyl-CoA + 2 Reducedferredoxin ⇌ Pyruvate + CoA + 2 Oxidizedferredoxin  (cytosol)

4. 2-oxoglutarate synthase, EC 1.2.7.3
   H+ + CO2 + Succinyl-CoA + 2 Reducedferredoxin ⇌ 2-Oxoglutarate + CoA + 2 Oxidizedferredoxin  (cytosol)

5. (S)-malate hydro-lyase (fumarate-forming), EC 4.2.1.2
   L-Malate ⇌ H2O + Fumarate  (cytosol)
   Genes: AP027764_1_2263 or AP027764_1_2264 or AP027764_1_3104 or AP027764_1_4128 or AP027764_1_4145 or AP027764_1_838

6. fumarate reductase, EC 1.3.5.1
   Fumarate + Menaquinol 8 → Succinate + Menaquinone 8  (cytosol)
   Genes: (AP027764_1_1236 or AP027764_1_3113 or AP027764_1_4112 or AP027764_1_4113) and AP027764_1_4114 and AP027764_1_4115

7. Succinate:CoA ligase (ADP-forming), EC 6.2.1.5
   ATP + CoA + Succinate ⇌ Phosphate + ADP + Succinyl-CoA  (cytosol)
   Genes: AP027764_1_3108 and AP027764_1_3109

8. fumarate reductase complex (i.e. FRD, involved in anaerobic respiration, repressed in aerobic respiration), EC 1.3.5.1
   Succinate + Ubiquinone-8 → Fumarate + Ubiquinol-8  (cytosol)
   Genes: (AP027764_1_1236 or AP027764_1_3113 or AP027764_1_4112 or AP027764_1_4113) and AP027764_1_4114 and AP027764_1_4115

9. fumarate reductase, EC 1.3.5.1
   Fumarate + 2-Demethylmenaquinol 8 → Succinate + 2-Demethylmenaquinone 8  (cytosol)
   Genes: (AP027764_1_1236 or AP027764_1_3113 or AP027764_1_4112 or AP027764_1_4113) and AP027764_1_4114 and AP027764_1_4115

10. Succinic dehydrogenase, EC 1.3.5.1
   Succinate + Ubiquinone-6 → Fumarate + Ubiquinol-6  (cytosol)
   Genes: (AP027764_1_1236 or AP027764_1_3113 or AP027764_1_4112 or AP027764_1_4113) and AP027764_1_4114 and AP027764_1_4115

11. fumarate reductase, EC 1.3.5.1
   Fumarate + Menaquinol6 → Succinate + Menaquinone6  (cytosol)
   Genes: (AP027764_1_1236 or AP027764_1_3113 or AP027764_1_4112 or AP027764_1_4113) and AP027764_1_4114 and AP027764_1_4115

12. succinate dehydrogenase (menaquinol 7:0 proton), EC 1.3.5.1
   Fumarate [cytosol] + mql7 [extracellular space] ⇌ Succinate [cytosol] + Menaquinone 7 [extracellular space]
   Genes: (AP027764_1_1236 or AP027764_1_3113 or AP027764_1_4112 or AP027764_1_4113) and AP027764_1_4114 and AP027764_1_4115

13. succinate dehydrogenase (methylmenaquinol 7: 0proton), EC 1.3.5.1
   Fumarate [cytosol] + methymenaquinol 7 [extracellular space] → Succinate [cytosol] + methylmenaquinone 7 [extracellular space]
   Genes: (AP027764_1_1236 or AP027764_1_3113 or AP027764_1_4112 or AP027764_1_4113) and AP027764_1_4114 and AP027764_1_4115

14. citrate hydroxymutase, EC 4.2.1.3
   Citrate ⇌ Isocitrate  (cytosol)
   Genes: AP027764_1_2567 or AP027764_1_3480 or AP027764_1_3704

15. isocitrate hydro-lyase (cis-aconitate-forming), EC 4.2.1.3
   Isocitrate ⇌ H2O + cis-Aconitate  (cytosol)
   Genes: AP027764_1_2567 or AP027764_1_3480 or AP027764_1_3704

16. citrate hydro-lyase (cis-aconitate-forming), EC 4.2.1.3
   Citrate ⇌ H2O + cis-Aconitate  (cytosol)
   Genes: AP027764_1_2567 or AP027764_1_3480 or AP027764_1_3704

17. isocitrate hydro-lyase (cis-aconitate-forming), EC 4.2.1.3
   D-threo-Isocitric acid ⇌ H2O + cis-Aconitate  (cytosol)
   Genes: AP027764_1_2567 or AP027764_1_3480 or AP027764_1_3704

18. isocitrate hydro-lyase (cis-aconitate-forming), EC 4.2.1.3
   D-erythro-Isocitric acid ⇌ H2O + cis-Aconitate  (cytosol)
   Genes: AP027764_1_2567 or AP027764_1_3480 or AP027764_1_3704

19. Itaconate:CoA ligase (ADP-forming), EC 6.2.1.5
   H+ + ATP + CoA + Itaconate ⇌ Phosphate + ADP + Itaconyl-CoA  (cytosol)
   Genes: AP027764_1_3108 and AP027764_1_3109

20. 3-(3,5-Diiodo-4-hydroxyphenyl)lactate:NAD+ oxidoreductase, EC 1.1.1.37
   NAD + 3-(3,5-Diiodo-4-hydroxyphenyl)lactate ⇌ H+ + NADH + 3,5-Diiodo-4-hydroxyphenylpyruvate  (cytosol)
   Genes: AP027764_1_531

21. citrate hydroxymutase, EC 4.2.1.3
   Citrate ⇌ D-threo-Isocitric acid  (cytosol)
   Genes: AP027764_1_2567 or AP027764_1_3480 or AP027764_1_3704

22. citrate hydroxymutase, EC 4.2.1.3
   Citrate ⇌ D-erythro-Isocitric acid  (cytosol)
   Genes: AP027764_1_2567 or AP027764_1_3480 or AP027764_1_3704

Genes: AP027764_1_531, AP027764_1_3208, AP027764_1_3209, AP027764_1_3108, AP027764_1_3109, AP027764_1_2263, AP027764_1_2264, AP027764_1_3104, AP027764_1_4128, AP027764_1_4145, AP027764_1_838, AP027764_1_2567, AP027764_1_3480, AP027764_1_3704, AP027764_1_1236, AP027764_1_3113, AP027764_1_4112, AP027764_1_4113, AP027764_1_4114, AP027764_1_4115

Subsystem: reductive TCA cycle II